AGORA2 Enterococcus faecium PC4 1: Pyruvate metabolism
Organism: Enterococcus faecium PC4 1
23 reactions and 37 genes.

- Acetate + ATP <-> Acetyl phosphate + ADP in the cytosol. acetate kinase (EC 2.7.2.1), encoded by WP_002309945.1 or CUO_RS11825. MetaNetX MNXR390.
- Acetyl-CoA + phosphate <-> Acetyl phosphate + CoA in the cytosol. phosphotransacetylase (EC 2.3.1.8), encoded by CUO_RS05105 or WP_002312157.1. MetaNetX MNXR4502.
- (R)-Acetoin <-> (S)-Acetoin in the cytosol. (R)-Acetoin racemase, encoded by WP_002310420.1 or CUO_RS10840 or CUO_RS12665.
- D-Glyceraldehyde + H+ + NADH <-> Glycerol + NAD+ in the cytosol. alcohol dehydrogenase (glycerol) (EC 1.1.1.1), encoded by CUO_RS11305 or WP_002292500.1 or CUO_RS14785 or WP_002313980.1. MetaNetX MNXR68334.
- glycerone + Phosphoenolpyruvate -> Dihydroxyacetone phosphate + Pyruvate in the cytosol. Dihydroxyacetone phosphotransferase (EC 2.7.1.121), encoded by CUO_RS16455 or CUO_RS16455 or CUO_RS16445 or CUO_RS16450. MetaNetX MNXR1539.
- Dihydroxyacetone phosphate -> methylglyoxal + phosphate in the cytosol. Methylglyoxal Synthase (EC 4.2.3.3), encoded by CUO_RS08805 or WP_002310148.1. Rhea 17940; KEGG R01016; MetaNetX MNXR101551.
- Reduced glutathione + methylglyoxal -> (R)-S-lactoylglutathionate(1-) in the cytosol. Lactoylglutathione Lyase (EC 4.4.1.5), encoded by CUO_RS09545 or gloA [WP_002295115.1]. Rhea 19072; KEGG R02530; MetaNetX MNXR100355.
- H2O + (R)-S-lactoylglutathionate(1-) -> Reduced glutathione + H+ + D-lactate in the cytosol. Hydroxyacylglutathione Hydrolase (EC 3.1.2.6), encoded by CUO_RS06295. Rhea 25248; KEGG R01736; MetaNetX MNXR100353.
- 2 Ferricytochrome c + D-lactate -> 2 Ferrocytochrome C + 2 H+ + Pyruvate in the cytosol. D-Lactate dehydrogenase irreversible (EC 1.1.2.4, 1.1.2.5), encoded by CUO_RS04150. MetaNetX MNXR68632.
- 2-Oxobutanoate + H+ + Pyruvate -> (S)-2-Aceto-2-hydroxybutanoate + CO2 in the cytosol. 2-aceto-2-hydroxybutanoate synthase (EC 2.2.1.6), encoded by WP_002320330.1. MetaNetX MNXR76182.
- D-lactate + NAD+ <-> H+ + NADH + Pyruvate in the cytosol. D-Lactate Dehydrogenase (EC 1.1.1.28), encoded by CUO_RS04150 or CUO_RS04150. Rhea 16372; KEGG R00704; MetaNetX MNXR101037.
- CoA + Pyruvate -> Acetyl-CoA + Formate in the cytosol. pyruvate formate lyase (EC 2.3.1.54), encoded by CUO_RS04830 or CUO_RS04825. MetaNetX MNXR4175.
- Acetaldehyde + CoA + NAD+ <-> Acetyl-CoA + H+ + NADH in the cytosol. acetaldehyde dehydrogenase (acetylating) (EC 1.2.1.10), encoded by CUO_RS14785. MetaNetX MNXR353.
- Acetyl-CoA + Carboxybiotin-carboxyl-carrier protein -> Holocarboxylase (biotin covalent bound to Lys residue of apoC) + Malonyl-CoA in the cytosol. Acetyl-CoA:carbon-dioxide ligase (ADP-forming) (EC 6.4.1.2), encoded by CUO_RS12055 and CUO_RS12050. MetaNetX MNXR48676.
- Acetyl-CoA + CO2 + Reduced ferredoxin <-> CoA + Oxidized ferredoxin + H+ + Pyruvate in the cytosol. Pyruvate-flavodoxin oxidoreductase (EC 1.2.7.-) (EC 1.2.7.1), encoded by CUO_RS07155. MetaNetX MNXR84837.
- H+ + O2 + phosphate + Pyruvate -> Acetyl phosphate + CO2 + Hydrogen peroxide in the cytosol. pyruvate oxidase (EC 1.2.3.3), encoded by CUO_RS15220 or WP_002313922.1. MetaNetX MNXR4372.
- D-lactate + Ubiquinone-8 -> Pyruvate + Ubiquinol-8 in the cytosol. D-lactate dehydrogenase (EC 1.1.2.4), encoded by CUO_RS04150. MetaNetX MNXR69308.
- L-lactate -> Acetaldehyde + Formate in the cytosol. S lactate acetaldehyde lyase formate forming, encoded by CUO_RS15410.
- glycolaldehyde + H+ + NADH <-> 1,2-Ethanediol + NAD+ in the cytosol. Lactaldehyde reductase (glycolaldehyde), encoded by CUO_RS14845 or WP_002312462.1. MetaNetX MNXR14888.
- 2 Ferricytochrome c + L-lactate -> 2 Ferrocytochrome C + 2 H+ + Pyruvate in the cytosol. L-Lactate dehydrogenase, irreversible, encoded by CUO_RS12620 or WP_002309279.1 or CUO_RS05935 or E6A31_RS12500 [WP_002287399.1].
- L-lactate + Ubiquinone-8 -> Pyruvate + Ubiquinol-8 in the cytosol. L-Lactate dehydrogenase (ubiquinone) (EC 1.1.2.3), encoded by WP_002309279.1 or CUO_RS05935 or E6A31_RS12500 [WP_002287399.1] or CUO_RS12620. MetaNetX MNXR55668.
- L-lactate + Menaquinone 8 -> Menaquinol 8 + Pyruvate in the cytosol. L-Lactate dehydrogenase (menaquinone) (EC 1.1.2.3), encoded by E6A31_RS12500 [WP_002287399.1] or CUO_RS05935 or WP_002309279.1 or CUO_RS12620. MetaNetX MNXR69304.
- Acetate + Diphosphate -> Acetyl phosphate + phosphate in the cytosol. Pyrophosphate:acetate phosphotransferase, encoded by WP_002313642.1 or CUO_RS07510. MetaNetX MNXR8294.

Genes: CUO_RS14785, CUO_RS12055, CUO_RS12050, WP_002320330.1, WP_002309945.1, CUO_RS11825, WP_002310420.1, CUO_RS10840, CUO_RS12665, CUO_RS11305, WP_002292500.1, WP_002313980.1, CUO_RS16455, CUO_RS16445, CUO_RS16450, CUO_RS04150, CUO_RS06295, CUO_RS15410, CUO_RS14845, WP_002312462.1, CUO_RS09545, gloA, CUO_RS12620, WP_002309279.1, CUO_RS05935, E6A31_RS12500, CUO_RS08805, WP_002310148.1, CUO_RS04830, CUO_RS04825, CUO_RS07155, WP_002313642.1, CUO_RS07510, CUO_RS05105, WP_002312157.1, CUO_RS15220, WP_002313922.1